Aromatic Acid Breakdown in an organism or community that the file does not name
Subsystem of 4E07 (sirno/niche_expansion_data), a genome-scale metabolic model of an organism or community that the file does not name. It holds 3 reactions and 3 genes.
The model file names no subsystems; reactions are grouped by the subsystem or pathway that their identifiers have in BiGG, VMH, KEGG or MetaCyc, so a group may be only a fragment of its pathway.

1. HPA permease (3HOXPACt2pp)
   H+ [periplasm] + 3 Hydroxyphenylacetic acid [periplasm] -> H+ [cytosol] + 3 Hydroxyphenylacetic acid [cytosol]
   Genes: SEED_fig_1060_8_peg_4841

2. HPA monooxygenase (3HPAOX), EC 1.14.14.9
   H+ + Nicotinamide adenine dinucleotide - reduced + O2 + 3 Hydroxyphenylacetic acid -> H2O + Nicotinamide adenine dinucleotide + 3-4-Dihydroxyphenylacetate  (cytosol)
   Genes: SEED_fig_1060_8_peg_4061

3. Phenylacetic acid transport via outer membrane porin (PACt1)
   Phenylacetic acid [extracellular space] <-> Phenylacetic acid [periplasm]
   Genes: SEED_fig_1060_8_peg_2967